M1_S149.asm1 (Gibbons-Lab/2023_cdiff_venturelli): Histidine metabolism
Organism: an organism or community that the file does not name
13 reactions and 16 genes.
The model file names no subsystems; reactions are grouped by the subsystem or pathway that their identifiers have in BiGG, VMH, KEGG or MetaCyc, so a group may be only a fragment of its pathway.

reaction | equation | compartment | EC | gene rule | PMID
ASLP | L-Aspartate + CO2 + Ammonium <=> N-Carbamoyl-L-aspartate + H2O + 2 H+ | cytosol | - | M1_S149_k141_52_52 | -
GluForTx: Formimidoyltransferase cyclodeaminase | N-Formimidoyl-L-glutamate + 5,6,7,8-Tetrahydrofolate => 5-Formiminotetrahydrofolate + L-Glutamate | cytosol | 2.1.2.5, 4.3.1.4 | - | -
HSTPT: Histidinol-phosphate transaminase | L-Glutamate + 3-(Imidazol-4-yl)-2-oxopropyl phosphate => 2-Oxoglutarate + L-Histidinol phosphate | cytosol | 2.6.1.9 | M1_S149_k141_172_67 or M1_S149_k141_175_18 or M1_S149_k141_175_341 | -
HISTP: Histidinol-phosphatase | H2O + L-Histidinol phosphate => L-Histidinol + Phosphate | cytosol | 3.1.3.15 | M1_S149_k141_109_14 or M1_S149_k141_124_137 | -
HISTDa: Histidinol dehydrogenase step (Histidinal forming) | L-Histidinol + NAD+ <=> H+ + L-histidinal + NADH | cytosol | - | M1_S149_k141_135_145 | -
HISTDb: Histidinol dehydrogenase (histidine forming) | H2O + L-histidinal + NAD+ => 2 H+ + L-Histidine + NADH | cytosol | - | M1_S149_k141_135_145 | -
PRPPS: Phosphoribosylpyrophosphate synthetase | ATP + Alpha-D-Ribose 5-phosphate <=> AMP + H+ + 5-Phospho-alpha-D-ribose 1-diphosphate | cytosol | 2.7.6.1 | M1_S149_k141_81_101 | -
ATPPRT: ATP phosphoribosyltransferase | ATP + 5-Phospho-alpha-D-ribose 1-diphosphate => Diphosphate + 1-(5-Phosphoribosyl)-ATP | cytosol | 2.4.2.17 | M1_S149_k141_172_68 and M1_S149_k141_172_69 | -
PRATPP: Phosphoribosyl-ATP pyrophosphatase | H2O + 1-(5-Phosphoribosyl)-ATP => H+ + Diphosphate + 1-(5-Phosphoribosyl)-AMP | cytosol | 3.6.1.31 | M1_S149_k141_172_62 or M1_S149_k141_81_84 | -
PRAMPC: Phosphoribosyl-AMP cyclohydrolase | H2O + 1-(5-Phosphoribosyl)-AMP => 1-(5-Phosphoribosyl)-5-[(5-phosphoribosylamino)methylideneamino]imidazole-4-carboxamide | cytosol | 3.5.4.19 | M1_S149_k141_172_62 | -
PRMICI: 1-(5-phosphoribosyl)-5-[(5-phosphoribosylamino)methylideneamino)imidazole-4-carboxamide isomerase | 1-(5-Phosphoribosyl)-5-[(5-phosphoribosylamino)methylideneamino]imidazole-4-carboxamide <=> 5-[(5-phospho-1-deoxyribulos-1-ylamino)methylideneamino]-1-(5-phosphoribosyl)imidazole-4-carboxamide | cytosol | 5.3.1.16 | M1_S149_k141_172_64 | -
IG3PS: Imidazole-glycerol-3-phosphate synthase | L-Glutamine + 5-[(5-phospho-1-deoxyribulos-1-ylamino)methylideneamino]-1-(5-phosphoribosyl)imidazole-4-carboxamide => 5-Amino-1-(5-Phospho-D-ribosyl)imidazole-4-carboxamide + D-erythro-1-(Imidazol-4-yl)glycerol 3-phosphate + L-Glutamate + H+ | cytosol | 2.4.2.-, 4.1.3.- | M1_S149_k141_172_63 and M1_S149_k141_172_65 | -
IGPDH: Imidazoleglycerol-phosphate dehydratase | D-erythro-1-(Imidazol-4-yl)glycerol 3-phosphate => H2O + 3-(Imidazol-4-yl)-2-oxopropyl phosphate | cytosol | 4.2.1.19 | M1_S149_k141_172_66 | -